One subsystem of Rectum.out.p_ctg.gfa.seq.fa.len.circular.fa.143 (ParkinsonLab/ChickenGIT_modeling), a genome-scale metabolic model of an organism or community that the file does not name: 8 reactions and 3 genes.

reaction | equation | compartment | EC | gene rule | PMID
4-hydroxybenzaldehyde:NAD+ oxidoreductase | H2O + NAD + p-Hydroxybenzaldehyde ⇌ 2 H+ + NADH + 4-Hydroxybenzoate | cytosol | 1.2.1.28 | Rectum_out_p_ctg_gfa_seq_fa_len_circular_806225_804798 | -
Benzaldehyde:NAD+ oxidoreductase | H2O + NAD + Benzaldehyde ⇌ 2 H+ + NADH + Benzoate | cytosol | 1.2.1.28 | Rectum_out_p_ctg_gfa_seq_fa_len_circular_806225_804798 | -
Phenylethylalcohol:NAD+ oxidoreductase | NAD + 2-phenylethanol ⇌ H+ + NADH + alpha-Tolualdehyde | cytosol | 1.1.1.1 | Rectum_out_p_ctg_gfa_seq_fa_len_circular_1252380_1249810 or Rectum_out_p_ctg_gfa_seq_fa_len_circular_805811_803553 | -
4-Hydroxyphenylethanol:NAD+ oxidoreductase | NAD + Tyrosol ⇌ H+ + NADH + 4-Hydroxyphenylacetaldehyde | cytosol | 1.1.1.1 | Rectum_out_p_ctg_gfa_seq_fa_len_circular_1252380_1249810 or Rectum_out_p_ctg_gfa_seq_fa_len_circular_805811_803553 | -
p-Methylbenzaldehyde:NADP+ oxidoreductase | H2O + NADP + p-Tolualdehyde ⇌ 2 H+ + NADPH + Toluate | cytosol | 1.2.1.28 | - | -
rxn03934 | H2O + NADP + o-Tolualdehyde ⇌ 2 H+ + NADPH + o-Toluate | cytosol | 1.2.1.28 | - | -
rxn03935 | H2O + NADP + m-Tolualdehyde ⇌ 2 H+ + NADPH + m-toluate | cytosol | 1.2.1.28 | - | -
3-hydroxybenzaldehyde:NAD+ oxidoreductase | H2O + NAD + 3-Hydroxybenzaldehyde ⇌ 2 H+ + NADH + 3-Hydroxybenzoate | cytosol | 1.2.1.28 | Rectum_out_p_ctg_gfa_seq_fa_len_circular_806225_804798 | -

Subsystem: 1,3-dimethylbenzene degradation to 3-methylbenzoate